reduced_model_S4 (LewisLabUCSD/iCHO3K): EXCHANGE/DEMAND/SINK
Organism: an organism or community that the file does not name
96 reactions and 25 genes.

reaction | equation | compartment | EC | gene rule | PMID
FAOXC15ATPx: fatty-acid--CoA ligase (n-C19:1) | CoA + atp c10h12n5o13p3 + pristanic acid -> diphosphate + amp c10h12n5o7p + pristanoyl-coa; 2,6,10,14-tetramethylpentadecanoyl-coa | peroxisome | - | Slc27a2 or Acsl1 | -
2MB2COAc: transport of 2-methylcrotonoyl-CoA into cytosol | trans-2-methylbut-2-enoyl-coa [mitochondrion] <-> trans-2-methylbut-2-enoyl-coa [cytosol] | several | - | Dbi | -
C51CPT1: production of tiglylcarnitine | l-carnitine + trans-2-methylbut-2-enoyl-coa <-> CoA + tiglyl carnitine; (e)-2-methylbut-2-enoyl carnitin | cytosol | - | Cpt1c or Cpt1a or Cpt1b | -
TIGCRNe: transport of tiglyl carnitine into the extra cellular fluid | tiglyl carnitine; (e)-2-methylbut-2-enoyl carnitin [cytosol] -> tiglyl carnitine; (e)-2-methylbut-2-enoyl carnitin [extracellular space] | several | - | - | -
3HBCOARc: transport of (R)-3-hydroxybutanoyl-CoA into cytosol | (r)-3-hydroxybutanoyl-coa(4-) [mitochondrion] <-> (r)-3-hydroxybutanoyl-coa(4-) [cytosol] | several | - | Dbi | -
C4OHc: production of 3-hydroxybytyryl carnitinec | l-carnitine + (r)-3-hydroxybutanoyl-coa(4-) <-> CoA + 3-hydroxy butyryl carnitine | cytosol | - | Cpt1c or Cpt1a or Cpt1b | -
BCRNe: transport of 3-hydroxy butyryl carnitine into extra cellular space | 3-hydroxy butyryl carnitine [cytosol] -> 3-hydroxy butyryl carnitine [extracellular space] | several | - | - | -
ADPCOACROT: production of adipoyl carnitine | l-carnitine + adipoyl-coa; 5-carboxypentanoyl-coa <-> CoA + adipoyl carnitine; 5-carboxypentanoyl carnitine | peroxisome | - | Crot | -
C6DCCACT: transport of adipoyl carnitine into cytosol | adipoyl carnitine; 5-carboxypentanoyl carnitine [peroxisome] <-> adipoyl carnitine; 5-carboxypentanoyl carnitine [cytosol] | several | - | Slc25a20 | -
C6DCc: production of adipoylcarnitine | l-carnitine + adipoyl-coa; 5-carboxypentanoyl-coa <-> CoA + adipoyl carnitine; 5-carboxypentanoyl carnitine | cytosol | - | Cpt1c or Cpt1a or Cpt1b | -
ADPCOAPTE: thioesterification of adipoyl coA for release into cytosol | h2o + adipoyl-coa; 5-carboxypentanoyl-coa -> H+ + CoA + adipic acid; hexane-1,6-dioic acid | peroxisome | - | LOC100761464 | -
ADPACTD: transport into cytosol (diffusion) | adipic acid; hexane-1,6-dioic acid [peroxisome] <-> adipic acid; hexane-1,6-dioic acid [cytosol] | several | - | - | -
ADPACDAc: activation of adipic acid for formation of adipoyl carnitine | atp c10h12n5o13p3 + CoA + adipic acid; hexane-1,6-dioic acid -> amp c10h12n5o7p + diphosphate + adipoyl-coa; 5-carboxypentanoyl-coa | cytosol | - | - | -
ALAALAPEPT1tc: transport of Alanylalanine by the apical PEPT1 amino acid transporters across the brush border cells of the enterocytes of the intestine and renal cells | H+ [extracellular space] + d-alanyl-d-alanine [extracellular space] -> H+ [cytosol] + d-alanyl-d-alanine [cytosol] | several | - | Slc15a1 | -
ALAALACNc: Hydrolysis of Alanylalanine | h2o + d-alanyl-d-alanine -> 2 l-alanine | cytosol | - | Cndp1 or Cndp2 | -
ALAyLATthc: transport of Alanine by y+LAT1 or y+LAT2 with co-transporter of h in small intestine and kidney | l-argininium(1+) [cytosol] + H+ [extracellular space] + l-alanine [extracellular space] -> H+ [cytosol] + l-alanine [cytosol] + l-argininium(1+) [extracellular space] | several | - | (Slc3a2 and Slc7a6) or (Slc3a2 and Slc7a7) | -
BALABETAtc: transport of beta alanine into the intestinal cells by beta transport system | 2 sodium [extracellular space] + beta-alanine [extracellular space] + chloride [extracellular space] -> beta-alanine [cytosol] + 2 sodium [cytosol] + chloride [cytosol] | several | - | Slc6a6 | -
C10OHc: production of 3-OHdecanoylcarnitinec | l-carnitine + (s)-3-hydroxydecanoyl-coa <-> CoA + 3-hydroxydecanoylcarnitine | cytosol | - | Cpt1c or Cpt1a or Cpt1b | -
DECCRNe: transport of 3-hydroxydecanoyl carnitine into extra cellular space | 3-hydroxydecanoylcarnitine [cytosol] -> 3-hydroxydecanoylcarnitine [extracellular space] | several | - | - | -
C2tcx: transport of acetylcarnitine from peroxisomes to cytosol | o acetylcarnitine c9h17no4 [peroxisome] <-> o acetylcarnitine c9h17no4 [cytosol] | several | - | Slc25a20 | -
C30CPT1: production of propionylcarnitine | propanoyl-coa + l-carnitine <-> CoA + propionyl-carnitine | cytosol | - | Cpt1a or Cpt1b or Cpt1c | -
C40CPT1: production of butyrylcarnitine | l-carnitine + butanoyl-coa <-> CoA + butyryl carnitine | cytosol | - | Cpt1a or Cpt1b or Cpt1c | -
C4tmc: transport of bytyrylcarnitine into mitochondrial matrix | butyryl carnitine [cytosol] -> butyryl carnitine [mitochondrion] | several | - | Slc25a20 | -
C80CPT1: production of octanoylcarnitine | l-carnitine + octenoyl coenzyme a <-> CoA + octanoyl carnitine | cytosol | - | Cpt1c or Cpt1a or Cpt1b | -
C9BRxtc: transport of dimethylnonanoylcarnitine from peroxisomes to cytosol | 4,8 dimethylnonanoyl carnitine [peroxisome] -> 4,8 dimethylnonanoyl carnitine [cytosol] | several | - | Slc25a20 | -
GLNyLATthc: transport of Glutamine by y+LAT1 or y+LAT2 with co-transporter of h in small intestine and kidney | l-argininium(1+) [cytosol] + H+ [extracellular space] + l-glutamine [extracellular space] -> H+ [cytosol] + l-glutamine [cytosol] + l-argininium(1+) [extracellular space] | several | - | (Slc3a2 and Slc7a6) or (Slc3a2 and Slc7a7) | -
GLYGLYPEPT1tc: transport of Glycyl-glycine by the apical PEPT1 amino acid transporters across the brush border cells of the enterocytes of the intestine and renal cells | glycylglycine c4h8n2o3 [extracellular space] -> glycylglycine c4h8n2o3 [cytosol] | several | - | Slc15a1 | -
GLYGLYCNc: hydrolysis of glycylycine for uptake | h2o + glycylglycine c4h8n2o3 -> 2 glycine | cytosol | - | Cndp1 or Cndp2 | -
PROGLYPRO1c: hydrolysis of glycylproline in the small intestine for cellular uptake | h2o + l-prolinylglycine <-> l-proline + glycine | cytosol | - | Pepd | -
GLYLEUPEPT1tc: transport of Glycylleucine by the apical PEPT1 amino acid transporters across the brush border cells of the enterocytes of the intestine and renal cells | H+ [extracellular space] + glycylleucine [extracellular space] -> H+ [cytosol] + glycylleucine [cytosol] | several | - | Slc15a1 | -
GLYLEUHYDROc: hydrolysis of Glycylleucine in the small intestine for cellular uptake | h2o + glycylleucine -> glycine + l-leucine | cytosol | 3.4.11.2 | Dpep1 or Cndp2 | -
34DHPHELAT1tc: transport of 3,4-Dihydroxy-L-phenylalanine by LAT1 in association with 4F2hc, across the apical surface of the membranes. | l-leucine [cytosol] + 3,4-dihydroxy-l-phenylalanine; L-Dopa [extracellular space] -> 3,4-dihydroxy-l-phenylalanine; L-Dopa [cytosol] + l-leucine [extracellular space] | several | - | Slc7a5 and Slc3a2 | -
LEUyLAThtc: transport of Leucine by y+LAT1 or y+LAT2 with co-transporter of h in small intestine and kidney | l-argininium(1+) [cytosol] + H+ [extracellular space] + l-leucine [extracellular space] -> H+ [cytosol] + l-leucine [cytosol] + l-argininium(1+) [extracellular space] | several | - | (Slc3a2 and Slc7a6) or (Slc3a2 and Slc7a7) | -
LEULEULAPc: hydrolysis of Leucylleucine in the small intestine for cellular uptake | h2o + leucylleucine <-> 2 l-leucine | cytosol | 3.4.13 | Lap3 | -
GLYPROPEPT1tc: transport of Glycylproline by the apical PEPT1 amino acid transporters across the brush border cells of the enterocytes of the intestine and renal cells | H+ [extracellular space] + glycylproline [extracellular space] -> H+ [cytosol] + glycylproline [cytosol] | several | - | Slc15a1 | -
GLYPROPRO1c: hydrolysis of Prolylglycine in the small intestine for cellular uptake | h2o + glycylproline -> l-proline + glycine | cytosol | 3.4.13.18 | Pepd | -
GLYSARPEPT1tc: Transport of Glycylsarcosine by the apical PEPT1 amino acid transporters across the brush border cells of the enterocytes of the intestine, renal cells and brain. | H+ [extracellular space] + glycylsarcosine [extracellular space] -> H+ [cytosol] + glycylsarcosine [cytosol] | several | - | Slc15a1 | -
GLYSARCNc: Hydrolysis of glycylsarcosine for uptake | h2o + glycylsarcosine -> glycine + sarcosine c3h7no2 | cytosol | - | Tpp1 | -
HDDACBP: transport of (S)-3-Hydroxydodecanoyl-CoA from mitochondria into the cytosol | (s)-3-hydroxydodecanoyl-coa [mitochondrion] <-> (s)-3-hydroxydodecanoyl-coa [cytosol] | several | - | Dbi | -
C12OHc: production of 3-OHdodecanoylcarnitinec | l-carnitine + (s)-3-hydroxydodecanoyl-coa <-> CoA + 3-hydroxydodecanoylcarnitine | cytosol | - | Cpt1c or Cpt1a or Cpt1b | -
DDCRNe: transport of 3-hydroxydodecanoyl carnitine into extra cellular space | 3-hydroxydodecanoylcarnitine [cytosol] -> 3-hydroxydodecanoylcarnitine [extracellular space] | several | - | - | -
HDECAACBP: transport of 3-hydroxyhexadecanoylcoa from mitochondria into the cytosol | 3-hydroxyhexadecanoylcoa [mitochondrion] <-> 3-hydroxyhexadecanoylcoa [cytosol] | several | - | Dbi | -
C16OHc: production of 3-hydroxyhexadecanoylcarnitinec | l-carnitine + 3-hydroxyhexadecanoylcoa <-> CoA + 3-hydroxyhexadecanoylcarnitine | cytosol | - | Cpt1a or Cpt1b or Cpt1c | -
HEXDCRNe: transport of 3-hydroxyhexadecanoyl carnitine into extra cellular space | 3-hydroxyhexadecanoylcarnitine [cytosol] -> 3-hydroxyhexadecanoylcarnitine [extracellular space] | several | - | - | -
HISyLATtc: Transport of L-Histidine by y+LAT1 or y+LAT2 transporters in small intestine and kidney | l-argininium(1+) [cytosol] + sodium [extracellular space] + l-histidine [extracellular space] -> l-histidine [cytosol] + sodium [cytosol] + l-argininium(1+) [extracellular space] | several | - | (Slc3a2 and Slc7a6) or (Slc7a7 and Slc3a2) | -
HISyLATthc: Transport of Histidine by y+LAT1 or y+LAT2 with co-transporter of h in small intestine and kidney | l-argininium(1+) [cytosol] + H+ [extracellular space] + l-histidine [extracellular space] -> H+ [cytosol] + l-histidine [cytosol] + l-argininium(1+) [extracellular space] | several | - | (Slc3a2 and Slc7a6) or (Slc7a7 and Slc3a2) | -
HTDCACBP: transport of (S)-3-Hydroxytetradecanoyl-CoA from mitochondria into the cytosol | (s)-3-hydroxytetradecanoyl-coa [mitochondrion] <-> (s)-3-hydroxytetradecanoyl-coa [cytosol] | several | - | Dbi | -
C14OHc: production of 3-hydroxytetradecanoylcarnitine | l-carnitine + (s)-3-hydroxytetradecanoyl-coa <-> CoA + 3-hydroxy-tetradecanoyl carnitine | cytosol | - | Cpt1c or Cpt1a or Cpt1b | -
HTDCRNe: transport of 3-hydroxy-tetradecanoyl carnitine into extra cellular space | 3-hydroxy-tetradecanoyl carnitine [cytosol] -> 3-hydroxy-tetradecanoyl carnitine [extracellular space] | several | - | - | -
IVCOAACBP: transport of Isovaleryl-CoA from mitochondria into cytosol | isovaleryl-coa [mitochondrion] -> isovaleryl-coa [cytosol] | several | - | Dbi | -
C50CPT1: production of isovalerylcarnitine | l-carnitine + isovaleryl-coa <-> CoA + isovaleryl carnitine | cytosol | - | Cpt1c or Cpt1a or Cpt1b | -
IVCRNe: transport of isovaleryl carnitine into the extra cellular space | isovaleryl carnitine [cytosol] -> isovaleryl carnitine [extracellular space] | several | - | - | -
LEULEUPEPT1tc: transport of Leucylleucine by the apical PEPT1 amino acid transporters across the brush border cells of the enterocytes of the intestine and renal cells | H+ [extracellular space] + leucylleucine [extracellular space] -> H+ [cytosol] + leucylleucine [cytosol] | several | - | Slc15a1 | -
LINOFATPtc: uptake of linoleic acid by the enterocytes | atp c10h12n5o13p3 [cytosol] + CoA [cytosol] + Linoleic Acid [extracellular space] -> amp c10h12n5o7p [cytosol] + diphosphate [cytosol] + linoleic coenzyme a [cytosol] | several | - | Slc27a4 | -
MCD: Malonyl-CoA Decarboxylase cytoplasmic | H+ + malonyl coa c24h33n7o19p3s -> co2 + acetyl-coa | cytosol | 4.1.1.9 | Mlycd | -
METyLATthc: transport of Methionine by y+LAT1 or y+LAT2 with co-transporter of h in small intestine and kidney | l-argininium(1+) [cytosol] + H+ [extracellular space] + l-methionine [extracellular space] -> H+ [cytosol] + l-methionine [cytosol] + l-argininium(1+) [extracellular space] | several | - | (Slc3a2 and Slc7a6) or (Slc3a2 and Slc7a7) | -
OLEICFATPtc: uptake of octadecenoate by the enterocytes | atp c10h12n5o13p3 [cytosol] + CoA [cytosol] + octadecenoate (n-c18:1) [extracellular space] -> amp c10h12n5o7p [cytosol] + diphosphate [cytosol] + octadecenoyl-coa (n-c18:1coa) [cytosol] | several | - | Slc27a4 | -
PHEyLATthc: transport of Phenylalanine by y+LAT1 or y+LAT2 with co-transporter of h in small intestine and kidney | l-argininium(1+) [cytosol] + H+ [extracellular space] + l-phenylalanine [extracellular space] -> H+ [cytosol] + l-phenylalanine [cytosol] + l-argininium(1+) [extracellular space] | several | - | (Slc3a2 and Slc7a6) or (Slc3a2 and Slc7a7) | -
PRISTCOAtcx: transport of pristanoylcoa from cytosol to peroxisomes. | atp c10h12n5o13p3 [cytosol] + h2o [cytosol] + pristanoyl-coa; 2,6,10,14-tetramethylpentadecanoyl-coa [cytosol] -> H+ [cytosol] + phosphate [cytosol] + adp c10h12n5o10p2 [cytosol] + pristanoyl-coa; 2,6,10,14-tetramethylpentadecanoyl-coa [peroxisome] | several | - | Abcd3 or Abcd4 | -
PROGLYPEPT1tc: transport of Prolylglycine by the apical PEPT1 amino acid transporters across the brush border cells of the enterocytes of the intestine and renal cells | H+ [extracellular space] + l-prolinylglycine [extracellular space] -> H+ [cytosol] + l-prolinylglycine [cytosol] | several | - | Slc15a1 | -
RTOTAL2FATPc: uptake of Rtotal2 by enterocytes | atp c10h12n5o13p3 [cytosol] + CoA [cytosol] + r total 2 position [extracellular space] -> amp c10h12n5o7p [cytosol] + diphosphate [cytosol] + rtotal2coa c [cytosol] | several | - | Slc27a4 | -
RTOTAL3FATPc: uptake of Rtotal3 by enterocytes | atp c10h12n5o13p3 [cytosol] + CoA [cytosol] + r total 3 position [extracellular space] -> amp c10h12n5o7p [cytosol] + diphosphate [cytosol] + rtotal3coa c [cytosol] | several | - | Slc27a4 | -
RTOTALFATPc: uptake of Rtotal by enterocytes | atp c10h12n5o13p3 [cytosol] + CoA [cytosol] + rtotal c [extracellular space] -> amp c10h12n5o7p [cytosol] + diphosphate [cytosol] + rtotalcoa c [cytosol] | several | - | Slc27a4 | -
SBCOAACOTx: thioesterification of suberyl coa for release into cytosol | h2o + suberyl-coa; octadioyl-coa -> H+ + CoA + suberic acid | peroxisome | - | LOC100761464 | -
SUBEACTD: transport of suberic acid into cytosol (diffusion) | suberic acid [peroxisome] <-> suberic acid [cytosol] | several | - | - | -
SUBERICACT: activation of suberic acid for formation of suberyl carnitine | atp c10h12n5o13p3 + CoA + suberic acid -> amp c10h12n5o7p + diphosphate + suberyl-coa; octadioyl-coa | cytosol | - | - | -
C8DCc: production of suberylcarnitine | suberyl-coa; octadioyl-coa + l-carnitine <-> CoA + suberyl carnitine; octanedioyl carnitine | cytosol | - | Cpt1c or Cpt1a or Cpt1b | -
SUBERCACT: transport of suberyl carnitine into cytosol | suberyl carnitine; octanedioyl carnitine [peroxisome] <-> suberyl carnitine; octanedioyl carnitine [cytosol] | several | - | Slc25a20 | -
SCP21cx: transport of phytanoylcoa from cytosol to peroxisomes. | atp c10h12n5o13p3 [cytosol] + h2o [cytosol] + phytanoyl-coa(4-) [cytosol] -> H+ [cytosol] + phosphate [cytosol] + adp c10h12n5o10p2 [cytosol] + phytanoyl-coa(4-) [peroxisome] | several | - | Abcd3 | -
SEBCOACROT: production of sebacoyl carnitine | l-carnitine + sebacoyl coenzyme a <-> CoA + sebacoyl carnitine; decanedioyl carnitin | peroxisome | - | Crot | -
C10DCCACT: transport of sebacoyl carnitine into cytosol | sebacoyl carnitine; decanedioyl carnitin [peroxisome] <-> sebacoyl carnitine; decanedioyl carnitin [cytosol] | several | - | Slc25a20 | -
C10DCc: production of sebacoylcarnitine | l-carnitine + sebacoyl coenzyme a <-> CoA + sebacoyl carnitine; decanedioyl carnitin | cytosol | - | Cpt1c or Cpt1a or Cpt1b | -
SEBCOAPET: thioesterification of sebacoylcoa for release into cytosol | h2o + sebacoyl coenzyme a -> H+ + CoA + sebacicacid | peroxisome | - | LOC100761464 | -
SEBACIDTD: transport of sebacic acid into cytosol (diffusion) | sebacicacid [peroxisome] <-> sebacicacid [cytosol] | several | - | - | -
SEBACACT: activation of sebacic acidd | atp c10h12n5o13p3 + CoA + sebacicacid -> amp c10h12n5o7p + diphosphate + sebacoyl coenzyme a | cytosol | - | - | -
SUBERCROT: production of suberyl carnitine | l-carnitine + suberyl-coa; octadioyl-coa <-> CoA + suberyl carnitine; octanedioyl carnitine | peroxisome | - | Crot | -
SUCCCROT: production of succinyl carnitine | l-carnitine + succinyl-coa <-> CoA + succinyl carnitine | peroxisome | - | Crot | -
C4DCCACT: transport of succinyl carnitine into cytosol | succinyl carnitine [peroxisome] <-> succinyl carnitine [cytosol] | several | - | Slc25a20 | -
Boundary reactions, cytosol, leaves the system: beta-tocopherol; 2-keto-3-deoxy-d-glycero-d-galactononic acid; phytosphingosine-1-phosphate; indole-5,6-quinone; dna 5-methylcytosine.
Boundary reactions, endoplasmic reticulum, leaves the system: deacylated-(phosphoethanolaminyl-dimannosyl),(phosphoethanolaminyl)-mannosyl-glucosaminyl-acylphosphatidylinositol; deacylated-glycophosphatidylinositol (gpi)-anchored protein; ethanolamine phosphate c2h7no4p; xylalpha(1-3)glcbeta-ser53-egf-like domain of bovine factor ix(45-87); ({[(mannosyl),(phosphoethanolaminyl)]-dimannosyl},{phosphoethanolaminyl})-mannosyl-glucosaminyl-acylphosphatidylinositol-protein (m4b).
Boundary reactions, Golgi apparatus, leaves the system: (gal)1 (glcnac)1 (man)1 (ser/thr)1; (gal)2 (glcnac)2 (man)1 (ser/thr)1.
Boundary reactions, endoplasmic reticulum, both ways: protein-linked serine or threonine residue (o-glycosylation site).
Boundary reactions, extracellular space, both ways: 3-hydroxy tetradecenoyl-7-carnitine; (gal)1 (galnac)1 (glcnac)1 (ser/thr)1.
Boundary reactions, nucleus, leaves the system: ganglioside gm1.
Boundary reactions, lysosome, leaves the system: gd3.
Boundary reactions, mitochondrion, leaves the system: cob ii alamin c62h88con13o14p.